Path2Models BMID000000141587: Reactions with no subsystem (part 5 of 5)
Organism: Corynebacterium diphtheriae (strain BH8)
641 reactions and 312 genes.

- diphosphate(3-) + AMP + α-linolenoyl-CoA <=> CoA + ATP + alpha-linolenate in the intracellular. MNXR55347_i (EC 6.2.1.3), encoded by MetaCyc_GHAI_313_MONOMER or MetaCyc_GHAI_338_MONOMER or MetaCyc_GHAI_339_MONOMER or MetaCyc_GHAI_1039_MONOMER or MetaCyc_GHAI_1737_MONOMER or MetaCyc_GHAI_2223_MONOMER.
- diphosphate(3-) + AMP + octanoyl-CoA(4-) <=> CoA + ATP + octanoate in the intracellular. MNXR2041_i (EC 6.2.1.2, 6.2.1.3), encoded by MetaCyc_GHAI_313_MONOMER or MetaCyc_GHAI_338_MONOMER or MetaCyc_GHAI_339_MONOMER or MetaCyc_GHAI_1039_MONOMER or MetaCyc_GHAI_1737_MONOMER or MetaCyc_GHAI_2223_MONOMER.
- NAD(+) <=> cyclic ADP-ribose: C15H20N5O13P2 + nicotinamide in the intracellular. RXN-13872, no gene assigned.
- cyclic ADP-ribose: C15H20N5O13P2 + H2O <=> ADP-D-ribose + H(+) in the intracellular. RXN-13873, no gene assigned.
- H(+) + 2-iminoacetate + hydrogen peroxide <=> glycine + dioxygen in the intracellular. MNXR22261_i (EC 1.4.3.19), encoded by MetaCyc_GHAI_38_MONOMER.
- S-alkyl-L-cysteine + glycine <=> a [Cys-Gly]-S-conjugate + H2O in the intracellular. MNXR36124_i (EC 3.4.11.2), encoded by MetaCyc_GHAI_1812_MONOMER.
- H2O + 4-hydroxy-2-nonenal-[Cys-Gly] conjugate <=> glycine + 4-hydroxy-2-nonenal-[L-Cys] conjugate in the intracellular. MNXR63160_i (EC 3.4.11.2), no gene assigned.
- H(+) + 2-hydroxy-5-carboxymuconate-6-semialdehyde <=> 3,4-dihydroxybenzoate + dioxygen in the intracellular. MNXR21085_i, no gene assigned.
- 2 H(+) + 2 superoxide <=> hydrogen peroxide + dioxygen in the intracellular. superoxide:superoxide oxidoreductase (EC 1.15.1.1), encoded by MetaCyc_GHAI_2305_MONOMER or MetaCyc_GHAI_2378_MONOMER.
- H(+) + precorrin-3A(7-) + S-adenosyl-L-homocysteine <=> S-adenosyl-L-methionine + precorrin-2(7-) in the intracellular. MNXR4115_i (EC 2.1.1.130), encoded by MetaCyc_GHAI_1243_MONOMER.
- 4 H(+) + cobalt-precorrin-2 <=> precorrin-2(7-) + Co(2+) in the intracellular. MNXR63613_i (EC 4.99.1.3), no gene assigned.
- H(+) + S-adenosyl-L-homocysteine + cobalt-precorrin-3 <=> S-adenosyl-L-methionine + cobalt-precorrin-2 in the intracellular. MNXR37815_i (EC 2.1.1.151), encoded by MetaCyc_GHAI_1243_MONOMER.
- 2-Hydroxymuconate semialdehyde + CO(2) <=> H(+) + H(+) + 2-hydroxy-5-carboxymuconate-6-semialdehyde in the intracellular. MNXR62231_i, no gene assigned.
- 2 H(+) + L-2-amino-3-oxobutanoate <=> ammonioacetone + CO(2) in the intracellular. R03758 (EC 1.1.1.103), no gene assigned.
- a cis-2-enoyl-CoA + H2O <=> a (3R)-3-hydroxyacyl-CoA in the intracellular. MNXR22956_i (EC 4.2.1.17), encoded by MetaCyc_GHAI_790_MONOMER or MetaCyc_GHAI_865_MONOMER.
- H(+) + isobutyryl-CoA + FAD <=> H(+) + FADH2 + methylacrylyl-CoA in the intracellular. MNXR62024_i (EC 1.3.8.-), no gene assigned.
- H2O + methylacrylyl-CoA <=> 3-hydroxy-2-methylpropanoyl-CoA(4-) in the intracellular. MNXR62029_i (EC 4.2.1.17), encoded by MetaCyc_GHAI_790_MONOMER or MetaCyc_GHAI_865_MONOMER.
- H(+) + CoA + 3-hydroxy-2-isobutyrate <=> 3-hydroxy-2-methylpropanoyl-CoA(4-) + H2O in the intracellular. 3-Hydroxy-2-methylpropanoyl-CoA hydrolase (EC 3.1.2.4), encoded by MetaCyc_GHAI_865_MONOMER.
- H2O + (S)-2,3,4,5-tetrahydrodipicolinate(2-) + succinyl-CoA <=> CoA + L-2-succinylamino-6-oxoheptanedioate(3-) in the intracellular. MNXR64196_i (EC 2.3.1.117), encoded by MetaCyc_GHAI_972_MONOMER.
- a tetrahydrofolate-glutamate + ATP + L-glutamate <=> a tetrahydrofolate-glutamate + ADP + phosphate in the intracellular. MNXR37108_i (EC 6.3.2.17), encoded by MetaCyc_GHAI_1797_MONOMER.
- RNase R degradation substrate RNA: + H2O <=> a nucleoside monophosphate + a diribonucleotide: in the intracellular. RXN0-7023, encoded by MetaCyc_GHAI_1685_MONOMER or MetaCyc_GHAI_1687_MONOMER.
- DNA + 2,6-diamino-5-formamido-4-hydroxypyrimidine <=> a DNA containing ring-opened 7-methylguanine + H2O in the intracellular. MNXR36914_i (EC 3.2.2.23), encoded by MetaCyc_GHAI_1567_MONOMER.
- H2O + DNA <=> a 5'-phospho terminated DNA + a 3'-hydroxy terminated DNA in the intracellular. MNXR61647_i (EC 3.1.21.7), encoded by MetaCyc_GHAI_853_MONOMER.
- ATP + DNA <=> ADP + a double stranded DNA with 5'-terminal phosphate + phosphate in the intracellular. MNXR36856_i (EC 3.1.21.3), encoded by MetaCyc_GHAI_2372_MONOMER.
- CoA + O-succinyl-L-homoserinate(1-) <=> L-homoserine zwitterion + succinyl-CoA in the intracellular. MNXR61980_i (EC 2.3.1.46), no gene assigned.
- 2 H(+) + acetate + L-selenocysteine zwitterion <=> H(+) + O-acetyl-L-serine zwitterion + hydrogen selenide in the intracellular. O3-Acetyl-L-serine acetate-lyase (adding hydrogen sulfide) (EC 2.5.1.47), encoded by MetaCyc_GHAI_1903_MONOMER.
- (5-hydroxyindol-3-yl)acetaldehyde + L-cysteine zwitterion <=> 5-hydroxyindole thiazolidine carboxylate + H2O in the intracellular. MNXR21031_i, no gene assigned.
- H(+) + HSO(3)(-) <=> HSO(3)(-) in the intracellular. MNXR23192_i, no gene assigned.
- 2 a biotinylated [BCCP monomer] <=> a biotinylated [BCCP dimer] in the intracellular. MNXR22800_i, no gene assigned.
- (6R)-5,10-methylenetetrahydrofolate + H2O <=> formaldehyde + (6S)-5,6,7,8-tetrahydrofolate in the intracellular. R09093, no gene assigned.
- 2 H2O + formaldehyde <=> methanol + hydrogen peroxide in the intracellular. methanol:hydrogen-peroxide oxidoreductase (EC 1.11.1.21, 1.11.1.6, 1.11.1.7), encoded by CDBH8_0232.
- H(+) + methanol + indole-3-acetate <=> methyl indole-3-acetate + H2O in the intracellular. MNXR21002_i (EC 3.1.1.1), encoded by MetaCyc_GHAI_1001_MONOMER.
- H(+) + methanol + salicylate <=> methyl salicylate + H2O in the intracellular. MNXR24752_i (EC 3.1.1.1), encoded by MetaCyc_GHAI_1001_MONOMER.
- H2O + methyl (-)-jasmonate <=> H(+) + methanol + jasmonate in the intracellular. MNXR62209_i (EC 3.1.1.1), encoded by MetaCyc_GHAI_1001_MONOMER.
- (6S)-5,6,7,8-tetrahydrofolate + N-formylmethionyl-tRNA(fMet) <=> 10-formyltetrahydrofolate(2-) + L-methionyl-tRNA(fMet) in the intracellular. MNXR62026_i (EC 2.1.2.9), encoded by MetaCyc_GHAI_1332_MONOMER.
- pyruvate + N-acetyl-alpha-D-mannosamine <=> N-acetylneuraminate in the intracellular. MNXR61854_i (EC 4.1.3.3), encoded by MetaCyc_GHAI_482_MONOMER.
- pyruvate + hydroxylamine <=> H2O + pyruvate oxime in the intracellular. MNXR22557_i, no gene assigned.
- isocitrate(3-) <=> citrate in the intracellular. citrate hydroxymutase (EC 4.2.1.3), encoded by CDBH8_1261.
- (2S)-2-isopropylmalate(2-) <=> (2R,3S)-3-isopropylmalate(2-) in the intracellular. 3-isopropylmalate dehydratase (EC 4.2.1.33), encoded by CDBH8_1110 or CDBH8_1111 or MetaCyc_GHAI_1137_MONOMER or MetaCyc_GHAI_1138_MONOMER.
- ditrans,octacis-undecaprenyl phosphate + UDP-N-acetylmuramoyl-L-alanyl-γ-D-glutamyl-L-lysyl-D-alanine <=> N-acetylmuramoyl-L-alanyl-γ-D-glutamyl-L-lysyl- D-alanyl-diphosphoundecaprenol + UMP(2-) in the intracellular. MNXR37391_i (EC 2.7.8.13), encoded by MetaCyc_GHAI_1624_MONOMER.
- H(+) + N-acetylmuramoyl-L-alanyl-D-glutamyl-L-lysyl-D-alanine-diphosphoundecaprenyl-N-acetylglucosamine + UDP <=> N-acetylmuramoyl-L-alanyl-γ-D-glutamyl-L-lysyl- D-alanyl-diphosphoundecaprenol + UDP-N-acetyl-alpha-D-glucosamine(2-) in the intracellular. MNXR62354_i (EC 2.4.1.227), encoded by MetaCyc_GHAI_1621_MONOMER.
- H(+) + N-acetylglucosamine--N-acetylmuramyl-(pentapeptide) pyrophosphoryl-decaprenol + UDP <=> N-acetylmuramoyl-pentapeptide-diphospho-decaprenol + UDP-N-acetyl-alpha-D-glucosamine(2-) in the intracellular. MNXR62270_i (EC 2.4.1.227), encoded by MetaCyc_GHAI_1621_MONOMER.
- UDP-N-acetylmuramoyl-L-alanyl-D-glutamyl-6-carboxy-L-lysyl-D-alanyl-D-alanine + trans,octacis-decaprenyl phosphate <=> N-acetylmuramoyl-pentapeptide-diphospho-decaprenol + UMP(2-) in the intracellular. MNXR62269_i (EC 2.7.8.-), encoded by MetaCyc_GHAI_1624_MONOMER.
- UDP-N-acetylmuramoyl-L-alanyl-gamma-D-glutamyl-L-lysyl-D-alanyl-D-alanine(3-) + ditrans,octacis-undecaprenyl phosphate <=> undecaprenyldiphosphonato-N-acetylmuramoyl-L-alanyl-D-gamma-glutamyl-L-lysyl-D-alanyl-D-alanine + UMP(2-) in the intracellular. MNXR36198_i (EC 2.7.8.13), encoded by MetaCyc_GHAI_1624_MONOMER.
- H2O + a glycopeptide-D-mannosyl-N4-(N-acetyl-D-glucosaminyl)2-asparagine <=> a glycopeptide-D-mannosyl-N4-N-acetyl-D-glucosamine + N-acetyl-D-glucosamine-asparagine in the intracellular. MNXR61732_i (EC 3.2.1.96), encoded by MetaCyc_GHAI_2219_MONOMER.
- a 3'-terminal unsaturated sugar + a 5'-phosphopolynucleotide <=> a DNA containing abasic site in the intracellular. MNXR20028_i (EC 4.2.99.18), encoded by MetaCyc_GHAI_267_MONOMER.
- H(+) + H2O + N-methylmyosmine <=> H(+) + pseudooxynicotine in the intracellular. MNXR62778_i, no gene assigned.
- 4 H(+) + Blue pigment <=> 2 6,3-dihydroxy-2-pyridinone in the intracellular. MNXR62773_i, no gene assigned.
- H2O + 6,3-dihydroxy-2-pyridinone <=> 2-oxoglutaramate in the intracellular. MNXR62775_i, no gene assigned.
- H(+) + 6,3-dihydroxy-2-pyridinone <=> 6,3-dihydroxy-2-pyridinone in the intracellular. MNXR62774_i, no gene assigned.
- H2O + 1D-myo-inositol 6-phosphate(2-) <=> myo-inositol + phosphate in the intracellular. MNXR58022_i (EC 3.1.3.25), encoded by MetaCyc_GHAI_1438_MONOMER or MetaCyc_GHAI_1583_MONOMER.
- myo-inositol + phosphate <=> 1D-myo-inositol (5)-monophosphate + H2O in the intracellular. MNXR62244_i (EC 3.1.3.25), encoded by MetaCyc_GHAI_1438_MONOMER or MetaCyc_GHAI_1583_MONOMER.
- H2O + myo-inositol monophosphate <=> myo-inositol + phosphate in the intracellular. MNXR37344_i (EC 3.1.3.25), encoded by MetaCyc_GHAI_1438_MONOMER or MetaCyc_GHAI_1583_MONOMER.
- H2O + 1D-myo-inositol (2) monophosphate <=> myo-inositol + phosphate in the intracellular. MNXR63326_i, no gene assigned.
- a (R)-3-hydroxycerotoyl-[acp] <=> a trans-hexacos-2-enoyl-[acp] + H2O in the intracellular. MNXR20822_i (EC 2.3.1.-), no gene assigned.
- 3-methyladenine + a DNA containing a purinic site <=> a DNA with alkylated adenine + H2O in the intracellular. MNXR24216_i (EC 3.2.2.20), encoded by MetaCyc_GHAI_145_MONOMER.
- an AP(apurinic or apyrimidinic) site created by glycosylic bond cleavage <=> a damaged DNA (purine or pyrimidine) in the intracellular. MNXR24139_i (EC 3.2.2.23), encoded by MetaCyc_GHAI_1567_MONOMER.
- H2O + 5-chloro-4-hydroxy-2-oxopentanoate <=> 5-chloro-5-deoxy-D-ribonate in the intracellular. MNXR21669_i (EC 4.2.1.-), encoded by MetaCyc_GHAI_1099_MONOMER.
- H(+) + 5-chloro-5-deoxy-D-ribonate <=> 5-chloro-5-deoxy-D-ribono-γ-lactone + H2O in the intracellular. MNXR21666_i, no gene assigned.
- H(+) + D-xylulose 5-phosphate(2-) + ADP <=> ATP + D-xylulose in the intracellular. MNXR5372_i (EC 2.7.1.17), encoded by MetaCyc_GHAI_1760_MONOMER.
- aldehydo-D-xylose <=> D-xylulose in the intracellular. MNXR32942_i (EC 5.3.1.5), no gene assigned.
- ATP + double-stranded DNA <=> a negatively supercoiled DNA + ADP + phosphate in the intracellular. MNXR61838_i (EC 5.99.1.3), encoded by MetaCyc_GHAI_5_MONOMER or MetaCyc_GHAI_9_MONOMER.
- a negatively supercoiled DNA <=> a relaxed DNA in the intracellular. MNXR20040_i (EC 5.99.1.2), encoded by MetaCyc_GHAI_289_MONOMER.
- starch + H2O <=> a large-branched glucan in the intracellular. MNXR22478_i (EC 3.2.1.1), encoded by MetaCyc_GHAI_1067_MONOMER.
- (6R)-5,10-methenyltetrahydrofolate + ADP + phosphate <=> (6S)-5-formyltetrahydrofolate(2-) + ATP in the intracellular. MNXR2316_i (EC 6.3.3.2), no gene assigned.
- (S)-methylmalonyl-CoA <=> (R)-methylmalonyl-CoA in the intracellular. MNXR62032_i (EC 5.1.99.1), encoded by MetaCyc_GHAI_1057_MONOMER.
- (S)-4,5-dihydroxypentane-2,3-dione <=> (2S,4S)-2-methyl-2,4-dihydroxydihydrofuran-3-one in the intracellular. MNXR20792_i, no gene assigned.
- H2O + (2S,4S)-2-methyl-2,4-dihydroxydihydrofuran-3-one <=> (2S,4S)-2-methyl-2,3,3,4-tetrahydroxytetrahydrofuran in the intracellular. MNXR20794_i, no gene assigned.
- ATP + protein polypeptide chain <=> a phosphoprotein + ADP in the intracellular. ATP:protein phosphotransferase (EC 2.7.1.13, 2.7.11.1, 2.7.11.10, 2.7.11.11, 2.7.11.12, 2.7.11.13, 2.7.11.17, 2.7.11.21, 2.7.11.22, 2.7.11.24, 2.7.11.25, 2.7.11.30, 2.7.11.8, 2.7.11.9, 2.7.12.1, 2.7.12.2), encoded by MetaCyc_GHAI_52_MONOMER or MetaCyc_GHAI_53_MONOMER or MetaCyc_GHAI_1638_MONOMER or MetaCyc_GHAI_2070_MONOMER.
- 2-Hydroxy-2,4-pentadienoate <=> (3Z)-2-oxopent-3-enoate in the intracellular. MNXR63002_i, no gene assigned.
- H(+) + 3-isopropenyl-6-oxoheptanoate <=> 7-hydroxy-4-isopropenyl-7-methyloxepan-2-one in the intracellular. MNXR24096_i (EC 1.14.13.105), no gene assigned.
- (S)-4,5-dihydroxypentane-2,3-dione <=> (2R,4S)-2-methyl-2,4-dihydroxydihydrofuran-3-one in the intracellular. MNXR62124_i, no gene assigned.
- H2O + (2R,4S)-2-methyl-2,4-dihydroxydihydrofuran-3-one <=> (2R,4S)-2-methyltetrahydrofuran-2,3,3,4-tetrol in the intracellular. MNXR62125_i, no gene assigned.
- 2-acylglycerol <=> a monoacylglycerol in the intracellular. MNXR63184_i, no gene assigned.
- H(+) + alpha-D-galactose 1-phosphate(2-) + ADP <=> ATP + alpha-D-galactose in the intracellular. MNXR20373_i (EC 2.7.1.6), encoded by MetaCyc_GHAI_1010_MONOMER.
- beta-D-galactose <=> alpha-D-galactose in the intracellular. MNXR8754_i (EC 5.1.3.3, 5.1.3.-), encoded by MetaCyc_GHAI_1006_MONOMER.
- ATP + cob(I)yrinate a,c-diamide <=> adenosylcob(III)yrinate a,c-diamide + triphosphate(4-) in the intracellular. MNXR62102_i (EC 2.5.1.17), encoded by MetaCyc_GHAI_1521_MONOMER.
- 3-trans,5-cis-tetradecadienoyl-CoA <=> 2-trans,5-cis-tetradecadienoyl-CoA in the intracellular. MNXR63919_i, no gene assigned.
- H2O + 2-trans,5-cis-tetradecadienoyl-CoA <=> 3-hydroxy-5-cis-tetradecenoyl-CoA in the intracellular. MNXR24269_i, encoded by MetaCyc_GHAI_790_MONOMER or MetaCyc_GHAI_865_MONOMER.
- H2O + salicyl-6-hydroxy-2-cyclohexene-on-oyl <=> H(+) + salicyl alcohol + 6-hydroxy-2-cyclohexen-one-carboxylate in the intracellular. MNXR22021_i (EC 3.1.1.1), encoded by MetaCyc_GHAI_1001_MONOMER.
- H2O + benzyl-6-hydroxy-2-cyclohexene-on-oyl <=> H(+) + benzyl alcohol + 6-hydroxy-2-cyclohexen-one-carboxylate in the intracellular. MNXR22022_i (EC 3.1.1.1), encoded by MetaCyc_GHAI_1001_MONOMER.
- a peptidoglycan dimer (meso-diaminopimelate containing) + 2 H2O <=> a peptidoglycan with D,D cross-links (meso-diaminopimelate containing) + 2 D-alanine zwitterion + Undecaprenyl diphosphate in the intracellular. MNXR62348_i (EC 3.4.16.4), encoded by MetaCyc_GHAI_612_MONOMER or MetaCyc_GHAI_2026_MONOMER.
- D-alanine zwitterion + UDP-N-acetylmuramoyl-L-alanyl-D-glutamyl-meso-2,6-diaminoheptanedioate-D-alanine(4-) <=> UDP-N-acetylmuramoyl-L-alanyl-D-glutamyl-6-carboxy-L-lysyl-D-alanyl-D-alanine + H2O in the intracellular. UDP-N-acetylmuramoyl-L-alanyl-D-glutamyl-6-carboxy-L-lysyl-D-alanyl-D-alanine carboxypeptidase (EC 3.4.17.8), encoded by MetaCyc_GHAI_612_MONOMER or MetaCyc_GHAI_2026_MONOMER.
- H(+) + a peptidoglycan with D,D cross-link (S. aureus) + 4 D-alanine zwitterion + Undecaprenyl diphosphate <=> 2 a peptidoglycan dimer (S. aureus) + 3 H2O in the intracellular. MNXR62278_i (EC 3.4.16.4), encoded by MetaCyc_GHAI_612_MONOMER or MetaCyc_GHAI_2026_MONOMER.
- H(+) + a peptidoglycan with D,D cross-link (E. faecium) + 4 D-alanine zwitterion + Undecaprenyl diphosphate <=> 2 a peptidoglycan dimer (E. faeciums) + 3 H2O in the intracellular. MNXR62358_i (EC 3.4.16.4), encoded by MetaCyc_GHAI_612_MONOMER or MetaCyc_GHAI_2026_MONOMER.
- D-alanine zwitterion + a N-acetylglucosamine--N-acetylmuramyl-(tetrapeptide) pyrophosphoryl-undecaprenol <=> a lipid II + H2O in the intracellular. MNXR19851_i (EC 3.4.16.4), encoded by MetaCyc_GHAI_612_MONOMER or MetaCyc_GHAI_2026_MONOMER.
- D-alanine zwitterion + UDP-N-acetylmuramoyl-L-alanyl-γ-D-glutamyl-L-lysyl-D-alanine <=> UDP-N-acetylmuramoyl-L-alanyl-gamma-D-glutamyl-L-lysyl-D-alanyl-D-alanine(3-) + H2O in the intracellular. MNXR35070_i (EC 3.4.17.14), encoded by MetaCyc_GHAI_612_MONOMER or MetaCyc_GHAI_2026_MONOMER.
- H(+) + UDP-N-acetylmuramoyl-L-alanyl-gamma-D-glutamyl-L-lysyl-D-alanyl-D-alanine(3-) + ADP + phosphate <=> ATP + D-alanyl-D-alanine + UDP-N-acetylmuramoyl-L-alanyl-D-gamma-glutamyl-L-lysine(3-) in the intracellular. MNXR26369_i (EC 6.3.2.10), encoded by MetaCyc_GHAI_1625_MONOMER.
- 4 H2O + 2 a peptidoglycan dimer (mycobacteria) <=> H(+) + a peptidoglycan with D,D cross-links (mycobacteria) + 4 D-alanine zwitterion + ω, mono-trans,octa-cis-decaprenyl diphosphate in the intracellular. MNXR21182_i, encoded by MetaCyc_GHAI_261_MONOMER.
- H(+) + ω, mono-trans,octa-cis-decaprenyl diphosphate + a peptidoglycan dimer (mycobacteria) <=> 2 N-acetylglucosamine--N-acetylmuramyl-(pentapeptide) pyrophosphoryl-decaprenol in the intracellular. MNXR21372_i (EC 2.4.1.-), encoded by MetaCyc_GHAI_261_MONOMER.
- 4 H2O + 2 a peptidoglycan dimer (mycobacteria) <=> H(+) + a peptidoglycan with L,D cross-links (mycobacteria) + 4 D-alanine zwitterion + ω, mono-trans,octa-cis-decaprenyl diphosphate in the intracellular. MNXR21181_i, encoded by MetaCyc_GHAI_1831_MONOMER.
- H(+) + a peptidoglycan tetramer with L,D cross-links (L-lys-D-Asn-L-Lys) + 4 D-alanine zwitterion + Undecaprenyl diphosphate <=> 2 a peptidoglycan dimer (tetrapeptide) + 3 H2O in the intracellular. MNXR62356_i (EC 3.4.16.-), no gene assigned.
- undecaprenyldiphosphonato-N-acetyl-(N-acetylglucosaminyl)muramoyl-L-alanyl-gamma-D-glutamyl-L-lysyl-D-alanyl-D-alanine + peptidoglycan <=> peptidoglycan + Undecaprenyl diphosphate in the intracellular. MNXR61525_i (EC 2.4.1.129), encoded by MetaCyc_GHAI_261_MONOMER.
- H(+) + a peptidoglycan dimer (meso-diaminopimelate containing) + Undecaprenyl diphosphate <=> 2 N-acetylmuramoyl-L-alanyl-D-glutamyl-meso-2,6-diaminopimelyl-D-alanyl-D-alanine-diphosphoundecaprenyl-N-acetylglucosamine in the intracellular. MNXR63920_i (EC 2.4.1.129), encoded by MetaCyc_GHAI_1627_MONOMER.
- S-methyl-5-thio-D-ribulose 1-phosphate(2-) <=> 1-methylthio-xylulose 5-phosphate: C6H11O7PS in the intracellular. RXN-14006, no gene assigned.
- a (R)-3-hydroxylignoceroyl-[acp] <=> a trans-tetracos-2-enoyl-[acp] + H2O in the intracellular. MNXR24544_i (EC 2.3.1.-), no gene assigned.
- a (R)-3-hydroxyarachidoyl-[acp] <=> a trans-eicos-2-enoyl-[acp] + H2O in the intracellular. MNXR24494_i (EC 2.3.1.-), no gene assigned.
- a tRNA pseudouridine38-40 <=> a tRNA uridine38-40 in the intracellular. MNXR48354_i (EC 5.4.99.12), encoded by MetaCyc_GHAI_520_MONOMER or MetaCyc_GHAI_1503_MONOMER.
- H(+) + 2-O-(alpha-D-glucopyranosyl)-3-O-phospho-D-glycerate + UDP <=> 3-phospho-D-glycerate + UDP-D-glucose(2-) in the intracellular. MNXR58968_i (EC 2.4.1.-, 2.4.1.266), encoded by MetaCyc_GHAI_978_MONOMER.
- H(+) + 2-O-(alpha-D-glucopyranosyl)-3-O-phospho-D-glycerate + ribonucleoside diphosphate <=> 3-phospho-D-glycerate + an NDP-α-D-glucose in the intracellular. MNXR36657_i (EC 2.4.1.266), encoded by MetaCyc_GHAI_978_MONOMER.
- a glucosylated glycogenin + UDP <=> a glucosylated glycogenin + UDP-D-glucose(2-) in the intracellular. MNXR63367_i (EC 2.4.1.11), encoded by MetaCyc_GHAI_984_MONOMER.
- a 23S rRNA pseudouridine955/2504/2580 <=> a 23S rRNA uridine955/2504/2580 in the intracellular. MNXR21745_i (EC 5.4.99.24), encoded by MetaCyc_GHAI_968_MONOMER.
- glycolaldehyde + 2-amino-6-(hydroxymethyl)-7,8-dihydropteridin-4-ol <=> 7,8-dihydromonapterin in the intracellular. MNXR62226_i (EC 4.1.2.25), encoded by MetaCyc_GHAI_2019_MONOMER.
- a DNA segment <=> a DNA segment in reverse orientation in the intracellular. MNXR24194_i (EC 5.99.1.-), encoded by MetaCyc_GHAI_1482_MONOMER.
- cleaved repressor LexA <=> repressor LexA in the intracellular. MNXR19906_i (EC 3.4.21.88), encoded by MetaCyc_GHAI_1460_MONOMER.
- AMP + RNase II substrate with no poly-A tail <=> RNase II poly-A substrate mRNA in the intracellular. MNXR24324_i (EC 3.1.13.1), encoded by MetaCyc_GHAI_1715_MONOMER.
- H2O + Asn-tRNA(Asn) <=> 2 H(+) + L-asparagine zwitterion + tRNA(Asn) in the intracellular. MNXR62606_i (EC 3.1.1.29), encoded by MetaCyc_GHAI_872_MONOMER or MetaCyc_GHAI_874_MONOMER.
- H2O + N-substituted aminoacyl-tRNA <=> an N-substituted amino acid + polynucleotide in the intracellular. MNXR61873_i (EC 3.1.1.29), encoded by MetaCyc_GHAI_872_MONOMER or MetaCyc_GHAI_874_MONOMER.
- acetoacetate + butanoyl-CoA <=> butyrate + acetoacetyl-CoA in the intracellular. MNXR61623_i (EC 2.8.3.9), no gene assigned.
- single-stranded DNA <=> a short RNA Segment in the intracellular. MNXR63873_i (EC 2.7.7.-), encoded by MetaCyc_GHAI_941_MONOMER or MetaCyc_GHAI_1713_MONOMER.
- H2O + 4-coumaroyl-CoA <=> 3-(4-hydroxyphenyl)-3-hydroxy-propionyl-CoA in the intracellular. MNXR21330_i (EC 4.2.1.17), encoded by MetaCyc_GHAI_790_MONOMER or MetaCyc_GHAI_865_MONOMER.
- H2O + 3-trans,5-cis-tetradecadienoyl-CoA <=> H(+) + CoA + 3-trans,5-cis-tetradecadienoate in the intracellular. MNXR63918_i (EC 3.1.2.-), encoded by MetaCyc_GHAI_1386_MONOMER.
- DNA combined with exogenous DNA to form a recombinational junction <=> resolution of recombinational junction formation of two intact strands in the intracellular. MNXR19655_i (EC 3.1.22.4), encoded by MetaCyc_GHAI_1383_MONOMER.
- ADP + single-stranded DNA + phosphate <=> a supercoiled duplex DNA + ATP in the intracellular. MNXR63871_i, encoded by MetaCyc_GHAI_698_MONOMER or MetaCyc_GHAI_770_MONOMER or MetaCyc_GHAI_814_MONOMER or MetaCyc_GHAI_1146_MONOMER or MetaCyc_GHAI_1166_MONOMER or MetaCyc_GHAI_1249_MONOMER or MetaCyc_GHAI_1452_MONOMER or MetaCyc_GHAI_1873_MONOMER or MetaCyc_GHAI_2335_MONOMER.
- H(+) + serine zwitterion + phosphate <=> H(+) + O-phosphonatooxyserine(2-) + H2O in the intracellular. MNXR56429_i (EC 3.1.3.3), encoded by MetaCyc_GHAI_1877_MONOMER.
- peptidylproline (ω = 180) <=> peptidylproline (ω = 0) in the intracellular. MNXR49336_i (EC 5.2.1.8), encoded by MetaCyc_GHAI_27_MONOMER or MetaCyc_GHAI_787_MONOMER or MetaCyc_GHAI_1371_MONOMER.
- H(+) + GMP(3-) + adenosylcobalamin 5'-phosphate <=> adenosylcobinamide-GDP + alpha-ribazole 5'-phosphate(2-) in the intracellular. MNXR11325_i (EC 2.7.8.26), encoded by MetaCyc_GHAI_1658_MONOMER.
- H(+) + ADP + beta-D-fructofuranose 6-phosphate(2-) <=> keto-D-fructose + ATP in the intracellular. MNXR37417_i (EC 2.7.1.4), encoded by MetaCyc_GHAI_2260_MONOMER.
- H2O + adenosylcobalamin 5'-phosphate <=> adenosylcobalamin + phosphate in the intracellular. MNXR9339_i (EC 3.1.3.73), no gene assigned.
- glycine + L-tyrosine zwitterion + L-aspartate(1-) + L-lysinium(1+) + L-threonine zwitterion + L-isoleucine zwitterion + L-leucine zwitterion + L-valine zwitterion + L-argininium(1+) + L-asparagine zwitterion + glutamate(1-) + L-glutamine zwitterion + L-proline + L-histidine zwitterion + L-alanine zwitterion + L-serine + L-cysteine zwitterion + L-methionine zwitterion + L-phenylalanine + L-tryptophan zwitterion + AMP + GMP(3-) + CMP + UMP(2-) + dAMP + dGMP(2-) + dCMP(2-) + dTMP + glycogen + ATP => ADP + phosphate + biomass in the biomass. BIOMASS_REACTION, no gene assigned.
- polypeptide <=> 2 polypeptide in the intracellular. MNXR19827_i (EC 3.4.11.-, 3.4.11.2, 3.4.21.-), encoded by MetaCyc_GHAI_1812_MONOMER or MetaCyc_GHAI_270_MONOMER or MetaCyc_GHAI_836_MONOMER.
- ATP + long chain polyphosphate <=> long chain polyphosphate + ADP in the intracellular. MNXR20651_i (EC 2.7.4.1), encoded by MetaCyc_GHAI_2038_MONOMER.
- beta-D-glucose + long chain polyphosphate <=> beta-D-glucose 6-phosphate(2-) + long chain polyphosphate in the intracellular. MNXR19557_i (EC 2.7.1.63), encoded by MetaCyc_GHAI_1439_MONOMER.
- H2O + long chain polyphosphate <=> long chain polyphosphate + phosphate in the intracellular. MNXR20341_i (EC 3.6.1.11), encoded by MetaCyc_GHAI_895_MONOMER.
- beta-D-fructofuranose + beta-D-glucose 6-phosphate(2-) <=> sucrose 6(F)-phosphate(2-) + H2O in the intracellular. MNXR19759_i (EC 3.2.1.26), encoded by MetaCyc_GHAI_2261_MONOMER.
- H2O + beta-D-fructofuranoside <=> beta-D-fructofuranose + beta-D-fructofuranoside in the intracellular. MNXR63848_i (EC 3.2.1.26), encoded by MetaCyc_GHAI_2261_MONOMER.